1528099.0 (lanl/friendlyNets): Pyrimidine metabolism
Organism: Lawsonella clevelandensis
33 reactions and 22 genes.
The model file names no subsystems; reactions are grouped by the subsystem or pathway that their identifiers have in BiGG, VMH, KEGG or MetaCyc, so a group may be only a fragment of its pathway.

1. ATP:2'-deoxy-5-hydroxymethylcytidine-5'-diphosphate phosphotransferase, EC 2.7.4.6
   2'-Deoxy-5-hydroxymethylcytidine-5'-diphosphate + ATP => 2'-Deoxy-5-hydroxymethylcytidine-5'-triphosphate + ADP  (cytosol)
   Genes: VHO01480.1

2. 2'-Deoxycytidine 5'-monophosphate phosphohydrolase, EC 3.1.3.-, 3.1.3.5
   dCMP + H2O => Deoxycytidine + Phosphate  (cytosol)
   Genes: VHO00007.1

3. Orotidine-5'-phosphate:diphosphate phospho-alpha-D-ribosyl-transferase, EC 2.4.2.10
   PRPP + Orotate => PPi + H+ + Orotidylic acid  (cytosol)
   Genes: VHO01023.1

4. orotidine-5'-phosphate carboxy-lyase (UMP-forming), EC 4.1.1.23
   Orotidylic acid + H+ => UMP + CO2  (cytosol)
   Genes: VHN99548.1

5. Uridine 5'-monophosphate phosphohydrolase, EC 3.1.3.5
   H2O + UMP => Uridine + Phosphate  (cytosol)
   Genes: VHO00007.1

6. ATP:UMP phosphotransferase, EC 2.7.4.14, 2.7.4.22, 2.7.4.4
   ATP + H+ + UMP <=> ADP + UDP  (cytosol)
   Genes: VHN99821.1

7. (S)-Dihydroorotate amidohydrolase, EC 3.5.2.3
   H2O + S-Dihydroorotate <=> N-Carbamoyl-L-aspartate + H+  (cytosol)
   Genes: VHN99554.1

8. Cytidine-5'-monophosphate phosphohydrolase, EC 3.1.3.5, 3.1.3.91
   H2O + CMP => Cytidine + Phosphate  (cytosol)
   Genes: VHO00007.1

9. UMP:diphosphate phospho-alpha-D-ribosyltransferase, EC 2.4.2.9
   Uracil + PRPP => PPi + H+ + UMP  (cytosol)
   Genes: VHN99557.1 and VHO01240.1

10. hydrogen-carbonate:L-glutamine amido-ligase (ADP-forming, carbamate-phosphorylating), EC 6.3.5.5
   H2O + 2 ATP + L-Glutamine + H2CO3 => 2 ADP + Phosphate + L-Glutamate + 2 H+ + Carbamoylphosphate  (cytosol)
   Genes: VHN99550.1 and VHN99552.1

11. Carbamoyl-phosphate:L-aspartate carbamoyltransferase, EC 2.1.3.2
   L-Aspartate + Carbamoylphosphate => Phosphate + H+ + N-Carbamoyl-L-aspartate  (cytosol)
   Genes: VHN99555.1

12. ATP:UDP phosphotransferase, EC 2.7.4.6
   ATP + UDP <=> ADP + UTP  (cytosol)
   Genes: VHO01480.1

13. Uridine triphosphate pyrophosphohydrolase, EC 3.6.1.19, 3.6.1.8
   H2O + UTP => PPi + 2 H+ + UMP  (cytosol)
   Genes: VHO00012.1

14. UTP:L-glutamine amido-ligase (ADP-forming), EC 6.3.4.2
   H2O + ATP + L-Glutamine + UTP => ADP + Phosphate + L-Glutamate + CTP + 2 H+  (cytosol)
   Genes: VHO01731.1

15. 2'-Deoxyuridine 5'-triphosphate:oxydized-thioredoxin 2'-oxidoreductase, EC 1.17.4.2
   trdrd + CTP => trdox + H2O + dCTP  (cytosol)
   Genes: VHO00772.1

16. ATP:dCDP phosphotransferase, EC 2.7.4.6
   dCDP + ATP <=> ADP + dCTP  (cytosol)
   Genes: VHO01480.1

17. dCTP aminohydrolase (dUMP-forming), EC 3.5.4.30
   2 H2O + dCTP => dUMP + PPi + NH3 + H+  (cytosol)
   Genes: VHO00987.1

18. ATP:dUMP phosphotransferase, EC 2.7.4.4, 2.7.4.9
   ATP + H+ + dUMP <=> ADP + dUDP  (cytosol)
   Genes: VHO01302.1

19. ATP:dUDP phosphotransferase, EC 2.7.4.6
   dUDP + ATP <=> dUTP + ADP  (cytosol)
   Genes: VHO01480.1

20. dUTP nucleotidohydrolase, EC 3.6.1.19, 3.6.1.23
   H2O + dUTP => PPi + 2 H+ + dUMP  (cytosol)
   Genes: VHN99668.1

21. 2'-Deoxyuridine 5'-monophosphate phosphohydrolase, EC 3.1.3.5
   H2O + dUMP => Deoxyuridine + Phosphate  (cytosol)
   Genes: VHO00007.1

22. 5,10-Methylenetetrahydrofolate:dUMP C-methyltransferase, EC 2.1.1.45
   5-10-Methylenetetrahydrofolate + dUMP => dTMP + Dihydrofolate  (cytosol)
   Genes: VHO00111.1

23. Thymidylate 5'-phosphohydrolase, EC 3.1.3.35, 3.1.3.5
   dTMP + H2O => Thymidine + Phosphate  (cytosol)
   Genes: VHO00007.1

24. ATP:dTMP phosphotransferase, EC 2.7.4.12, 2.7.4.13, 2.7.4.9
   ATP + H+ + dTMP <=> ADP + dTDP  (cytosol)
   Genes: VHO01302.1

25. ATP:dTDP phosphotransferase, EC 2.7.4.6
   ATP + dTDP <=> ADP + TTP  (cytosol)
   Genes: VHO01480.1

26. NADPH:oxidized-thioredoxin oxidoreductase, EC 1.6.4.5, 1.8.1.9
   NADPH + H+ + trdox <=> NADP + trdrd  (cytosol)
   Genes: VHO00622.1 or VHO01523.1

27. 2'-Deoxyuridine 5'-triphosphate:oxydized-thioredoxin 2'-oxidoreductase, EC 1.17.4.2
   UTP + trdrd => H2O + dUTP + trdox  (cytosol)
   Genes: VHO00772.1

28. 2'-Deoxycytidine diphosphate:oxidized-thioredoxin 2'-oxidoreductase, EC 1.17.4.1
   CDP + trdrd => H2O + dCDP + trdox  (cytosol)
   Genes: VHO00993.1 and VHO01432.1

29. 2'-Deoxyuridine 5'-diphosphate:oxidized-thioredoxin 2'-oxidoreductase, EC 1.17.4.1
   UDP + trdrd => H2O + dUDP + trdox  (cytosol)
   Genes: VHO00993.1 and VHO01432.1

30. ATP:CDP phosphotransferase, EC 2.7.4.6
   ATP + CDP <=> ADP + CTP  (cytosol)
   Genes: VHO01480.1

31. CTP diphosphohydrolase (diphosphate-forming), EC 3.6.1.-, 3.6.1.65, 3.6.1.8
   H2O + CTP => PPi + CMP + 2 H+  (cytosol)
   Genes: VHO00012.1

32. UTP:ammonia ligase(ADP-forming), EC 6.3.4.2
   ATP + NH3 + UTP => ADP + Phosphate + CTP + 2 H+  (cytosol)
   Genes: VHO01731.1

33. ATP:CMP phosphotransferase, EC 2.7.4.14, 2.7.4.25
   ATP + CMP + H+ => ADP + CDP  (cytosol)